One subsystem of B_producta (DriesClose/Validation-PaRMMoSaHN), a genome-scale metabolic model of an organism or community that the file does not name: 56 reactions and 8 genes.

1. Dodecanoyl-[acyl-carrier protein]:malonyl-CoA C-acyltransferase(decarboxylating, oxoacyl- and enoyl-reducing), EC 1.3.1.9
   H+ + NADH + (2E)-Dodecenoyl-[acp] → NAD + Dodecanoyl-ACP  (cytosol)
   Genes: OCPOBL_12825 or OCPOBL_15085 or OCPOBL_27065

2. dodecanoyl-[acyl-carrier-protein]:malonyl-[acyl-carrier-protein] C-acyltransferase (decarboxylating), EC 2.3.1.179, 2.3.1.41
   H+ + Dodecanoyl-ACP + Malonyl-acyl-carrierprotein- → CO2 + 3-oxotetradecanoyl-acp + ACP  (cytosol)
   Genes: OCPOBL_03330 or OCPOBL_12785 or OCPOBL_15085 or OCPOBL_27065

3. (3R)-3-Hydroxytetradecanoyl-[acyl-carrier-protein]:NADP+ oxidoreductase, EC 2.3.1.86
   NADP + HMA ⇌ H+ + NADPH + 3-oxotetradecanoyl-acp  (cytosol)
   Genes: OCPOBL_15085 or OCPOBL_15240 or OCPOBL_21570 or OCPOBL_27065

4. (3R)-3-Hydroxybutanoyl-[acyl-carrier-protein] hydro-lyase, EC 4.2.1.59, 4.2.1.58, 4.2.1.60, 4.2.1.61
   (R)-3-Hydroxybutanoyl-[acyl-carrier protein] → H2O + But-2-enoyl-[acyl-carrier protein]  (cytosol)
   Genes: OCPOBL_03340

5. Butyryl-[acyl-carrier protein]:malonyl-CoA C-acyltransferase(decarboxylating, oxoacyl- and enoyl-reducing), EC 1.3.1.9
   H+ + NADH + But-2-enoyl-[acyl-carrier protein] → NAD + Butyryl-ACP  (cytosol)
   Genes: OCPOBL_12825 or OCPOBL_15085 or OCPOBL_27065

6. butyryl-[acyl-carrier protein]:malonyl-[acyl-carrier-protein] C-acyltransferase (decarboxylating), EC 2.3.1.179, 2.3.1.41
   H+ + Butyryl-ACP + Malonyl-acyl-carrierprotein- → CO2 + 3-Oxohexanoyl-[acp] + ACP  (cytosol)
   Genes: OCPOBL_03330 or OCPOBL_12785 or OCPOBL_15085 or OCPOBL_27065

7. (3R)-3-Hydroxyhexanoyl-[acyl-carrier-protein]:NADP+ oxidoreductase, EC 2.3.1.86
   NADP + D-3-Hydroxyhexanoyl-[acp] ⇌ H+ + NADPH + 3-Oxohexanoyl-[acp]  (cytosol)
   Genes: OCPOBL_15085 or OCPOBL_15240 or OCPOBL_21570 or OCPOBL_27065

8. 3-hydroxyacyl-[acyl-carrier-protein] dehydratase (n-C4:0), EC 4.2.1.59, 4.2.1.58, 4.2.1.60, 4.2.1.61
   (R)-3-Hydroxyacyl-[acyl-carrier protein] ⇌ H2O + But-2-enoyl-[acyl-carrier protein]  (cytosol)
   Genes: OCPOBL_03340

9. (3R)-3-Hydroxybutanoyl-[acyl-carrier-protein] hydro-lyase, EC 2.3.1.86
   D-3-Hydroxyhexanoyl-[acp] ⇌ H2O + (2E)-Hexenoyl-[acp]  (cytosol)
   Genes: OCPOBL_03340 or OCPOBL_15085 or OCPOBL_27065

10. Hexanoyl-[acyl-carrier protein]:malonyl-CoA C-acyltransferase(decarboxylating, oxoacyl- and enoyl-reducing), EC 1.3.1.9
   H+ + NADH + (2E)-Hexenoyl-[acp] → NAD + Hexanoyl-ACP  (cytosol)
   Genes: OCPOBL_12825 or OCPOBL_15085 or OCPOBL_27065

11. hexanoyl-[acyl-carrier protein]:malonyl-[acyl-carrier-protein] C-acyltransferase (decarboxylating), EC 2.3.1.179, 2.3.1.41
   H+ + Hexanoyl-ACP + Malonyl-acyl-carrierprotein- → CO2 + 3-oxooctanoyl-acp + ACP  (cytosol)
   Genes: OCPOBL_03330 or OCPOBL_12785 or OCPOBL_15085 or OCPOBL_27065

12. (3R)-3-Hydroxyoctanoyl-[acyl-carrier-protein]:NADP+ oxidoreductase, EC 2.3.1.86
   NADP + (R)-3-Hydroxyoctanoyl-[acyl-carrier protein] ⇌ H+ + NADPH + 3-oxooctanoyl-acp  (cytosol)
   Genes: OCPOBL_15085 or OCPOBL_15240 or OCPOBL_21570 or OCPOBL_27065

13. (3R)-3-Hydroxypalmitoyl-[acyl-carrier-protein] hydro-lyase, EC 2.3.1.86
   R-3-hydroxypalmitoyl-acyl-carrierprotein- ⇌ H2O + (2E)-Hexadecenoyl-[acp]  (cytosol)
   Genes: OCPOBL_03340 or OCPOBL_15085 or OCPOBL_27065

14. Hexadecanoyl-[acyl-carrier protein]:malonyl-CoA C-acyltransferase(decarboxylating, oxoacyl- and enoyl-reducing), EC 1.3.1.9
   H+ + NADH + (2E)-Hexadecenoyl-[acp] → NAD + hexadecanoyl-acp  (cytosol)
   Genes: OCPOBL_12825 or OCPOBL_15085 or OCPOBL_27065

15. trans hexadecenoyl-[acp] reductase, EC 1.3.1.9
   H+ + NADH + (2E)-Hexadecenoyl-[acp] → NAD + Palmitoyl-ACP  (cytosol)
   Genes: OCPOBL_12825

16. 3-oxoacyl-[acyl-carrier-protein] synthase (n-C18:0), EC 2.3.1.179, 2.3.1.41
   H+ + Malonyl-acyl-carrierprotein- + Palmitoyl-ACP → CO2 + ACP + 3-Oxooctadecanoyl-[acyl-carrier protein]  (cytosol)
   Genes: OCPOBL_03330

17. 3-oxoacyl-[acyl-carrier-protein] reductase (n-C18:0), EC 1.1.1.100
   H+ + NADPH + 3-Oxooctadecanoyl-[acyl-carrier protein] ⇌ NADP + R-3-Hydroxyoctadecanoyl-acyl-carrierprotein-  (cytosol)
   Genes: OCPOBL_15240 or OCPOBL_21570

18. 3-hydroxyacyl-[acyl-carrier-protein] dehydratase (n-C18:0), EC 4.2.1.59, 4.2.1.58, 4.2.1.60, 4.2.1.61
   R-3-Hydroxyoctadecanoyl-acyl-carrierprotein- → H2O + trans-octadec-2-enoyl-[acyl-carrier protein]  (cytosol)
   Genes: OCPOBL_03340

19. (3R)-3-Hydroxybutanoyl-[acyl-carrier-protein] hydro-lyase, EC 2.3.1.86
   (R)-3-Hydroxyoctanoyl-[acyl-carrier protein] → H2O + (2E)-Octenoyl-[acp]  (cytosol)
   Genes: OCPOBL_03340 or OCPOBL_15085 or OCPOBL_27065

20. Octanoyl-[acyl-carrier protein]:malonyl-CoA C-acyltransferase(decarboxylating, oxoacyl- and enoyl-reducing), EC 1.3.1.9
   H+ + NADH + (2E)-Octenoyl-[acp] → NAD + Octanoyl-ACP  (cytosol)
   Genes: OCPOBL_12825 or OCPOBL_15085 or OCPOBL_27065

21. Octanoyl-[acyl-carrier protein]:malonyl-[acyl-carrier-protein] C-acyltransferase (decarboxylating), EC 2.3.1.179, 2.3.1.41
   H+ + Octanoyl-ACP + Malonyl-acyl-carrierprotein- → CO2 + 3-oxodecanoyl-acp + ACP  (cytosol)
   Genes: OCPOBL_03330 or OCPOBL_12785 or OCPOBL_15085 or OCPOBL_27065

22. (3R)-3-Hydroxydecanoyl-[acyl-carrier-protein]:NADP+ oxidoreductase, EC 2.3.1.86
   H+ + NADPH + 3-oxodecanoyl-acp → NADP + (R)-3-Hydroxydecanoyl-[acyl-carrier protein]  (cytosol)
   Genes: OCPOBL_15085 or OCPOBL_15240 or OCPOBL_21570 or OCPOBL_27065

23. (3R)-3-Hydroxybutanoyl-[acyl-carrier-protein] hydro-lyase, EC 2.3.1.86
   (R)-3-Hydroxydecanoyl-[acyl-carrier protein] ⇌ H2O + (2E)-Decenoyl-[acp]  (cytosol)
   Genes: OCPOBL_03340 or OCPOBL_15085 or OCPOBL_27065

24. Decanoyl-[acyl-carrier protein]:malonyl-CoA C-acyltransferase(decarboxylating, oxoacyl- and enoyl-reducing), EC 1.3.1.9
   H+ + NADH + (2E)-Decenoyl-[acp] → NAD + Decanoyl-ACP  (cytosol)
   Genes: OCPOBL_12825 or OCPOBL_15085 or OCPOBL_27065

25. Decanoyl-[acyl-carrier protein]:malonyl-[acyl-carrier-protein] C-acyltransferase (decarboxylating), EC 2.3.1.179, 2.3.1.41
   H+ + Decanoyl-ACP + Malonyl-acyl-carrierprotein- → CO2 + 3-oxododecanoyl-acp + ACP  (cytosol)
   Genes: OCPOBL_03330 or OCPOBL_12785 or OCPOBL_15085 or OCPOBL_27065

26. (3R)-3-Hydroxydodecanoyl-[acyl-carrier-protein]:NADP+ oxidoreductase, EC 2.3.1.86
   NADP + D-3-Hydroxydodecanoyl-[acp] ⇌ H+ + NADPH + 3-oxododecanoyl-acp  (cytosol)
   Genes: OCPOBL_15085 or OCPOBL_15240 or OCPOBL_21570 or OCPOBL_27065

27. (3R)-3-Hydroxypalmitoyl-[acyl-carrier-protein] hydro-lyase, EC 2.3.1.86
   HMA ⇌ H2O + (2E)-Tetradecenoyl-[acp]  (cytosol)
   Genes: OCPOBL_03340 or OCPOBL_15085 or OCPOBL_27065

28. Tetradecanoyl-[acyl-carrier protein]:malonyl-CoA C-acyltransferase(decarboxylating, oxoacyl- and enoyl-reducing), EC 1.3.1.9
   H+ + NADH + (2E)-Tetradecenoyl-[acp] → NAD + Myristoyl-ACP  (cytosol)
   Genes: OCPOBL_12825 or OCPOBL_15085 or OCPOBL_27065

29. Tetradecanoyl-[acyl-carrier protein]:malonyl-[acyl-carrier-protein] C-acyltransferase (decarboxylating), EC 2.3.1.179, 2.3.1.41
   H+ + Myristoyl-ACP + Malonyl-acyl-carrierprotein- → CO2 + 3-oxohexadecanoyl-acp + ACP  (cytosol)
   Genes: OCPOBL_03330 or OCPOBL_12785 or OCPOBL_15085 or OCPOBL_27065

30. (3R)-3-Hydroxypalmitoyl-[acyl-carrier-protein]:NADP+ oxidoreductase, EC 2.3.1.86
   NADP + R-3-hydroxypalmitoyl-acyl-carrierprotein- ⇌ H+ + NADPH + 3-oxohexadecanoyl-acp  (cytosol)
   Genes: OCPOBL_15085 or OCPOBL_15240 or OCPOBL_21570 or OCPOBL_27065

31. (3R)-3-Hydroxybutanoyl-[acyl-carrier protein]:NADP+ oxidoreductase, EC 2.3.1.86
   NADP + (R)-3-Hydroxybutanoyl-[acyl-carrier protein] ⇌ H+ + NADPH + Acetoacetyl-ACP  (cytosol)
   Genes: OCPOBL_15085 or OCPOBL_15240 or OCPOBL_21570 or OCPOBL_27065

32. Acyl-[acyl-carrier-protein]:malonyl-[acyl-carrier-protein] C-acyltransferase (decarboxylating), EC 2.3.1.179, 2.3.1.41
   H+ + Malonyl-acyl-carrierprotein- + Acetyl-ACP → CO2 + Acetoacetyl-ACP + ACP  (cytosol)
   Genes: OCPOBL_03330 or OCPOBL_12785 or OCPOBL_15085 or OCPOBL_27065

33. acyl-[acyl-carrier-protein]:NAD+ oxidoreductase, EC 1.3.1.9
   H+ + NADH + trans-2,3-Dehydroacyl-[acyl-carrier protein] → NAD + Acyl-[acyl-carrier protein]  (cytosol)
   Genes: OCPOBL_12825

34. (3R)-3-Hydroxypalmitoyl-[acyl-carrier protein] hydro-lyase, EC 4.2.1.59, 4.2.1.58, 4.2.1.60, 4.2.1.61
   R-3-hydroxypalmitoyl-acyl-carrierprotein- ⇌ H2O + 2-Hexadecenoyl-[acyl-carrier protein]  (cytosol)
   Genes: OCPOBL_03340

35. rxn07579, EC 1.3.1.9
   H+ + NADH + (2E)-Octadecenoyl-[acp] → NAD + Stearoyl-[acyl-carrier protein]  (cytosol)
   Genes: OCPOBL_12825

36. 3-oxoacyl-[acyl-carrier-protein] synthase (n-C12:1), EC 2.3.1.179, 2.3.1.41
   H+ + Malonyl-acyl-carrierprotein- + cis-dec-3-enoyl-[acyl-carrier protein] → CO2 + ACP + 3-oxo-cis-dodec-5-enoyl-[acyl-carrier protein]  (cytosol)
   Genes: OCPOBL_03330

37. 3-oxoacyl-[acyl-carrier-protein] reductase (n-C12:1), EC 1.1.1.100
   H+ + NADPH + 3-oxo-cis-dodec-5-enoyl-[acyl-carrier protein] ⇌ NADP + (R)-3-hydroxy-cis-dodec-5-enoyl-[acyl-carrier protein]  (cytosol)
   Genes: OCPOBL_15240 or OCPOBL_21570

38. 3-hydroxyacyl-[acyl-carrier-protein] dehydratase (n-C12:1), EC 4.2.1.59, 4.2.1.58, 4.2.1.60, 4.2.1.61
   (R)-3-hydroxy-cis-dodec-5-enoyl-[acyl-carrier protein] → H2O + trans-3-cis-5-dodecenoyl-[acyl-carrier protein]  (cytosol)
   Genes: OCPOBL_03340

39. enoyl-[acyl-carrier-protein] reductase (NADH) (n-C12:1), EC 1.3.1.9
   H+ + NADH + trans-3-cis-5-dodecenoyl-[acyl-carrier protein] ⇌ NAD + cis-dodec-5-enoyl-[acyl-carrier protein]  (cytosol)
   Genes: OCPOBL_12825

40. 3-oxoacyl-[acyl-carrier-protein] synthase (n-C14:1), EC 2.3.1.179, 2.3.1.41
   H+ + Malonyl-acyl-carrierprotein- + cis-dodec-5-enoyl-[acyl-carrier protein] → CO2 + ACP + 3-oxo-cis-myristol-7-eoyl-[acyl-carrier protein]  (cytosol)
   Genes: OCPOBL_03330

41. 3-oxoacyl-[acyl-carrier-protein] reductase (n-C14:1), EC 1.1.1.100
   H+ + NADPH + 3-oxo-cis-myristol-7-eoyl-[acyl-carrier protein] ⇌ NADP + (R)-3-hydroxy-cis-myristol-7-eoyl-[acyl-carrier protein]  (cytosol)
   Genes: OCPOBL_15240 or OCPOBL_21570

42. 3-hydroxyacyl-[acyl-carrier-protein] dehydratase (n-C14:1), EC 4.2.1.59, 4.2.1.58, 4.2.1.60, 4.2.1.61
   (R)-3-hydroxy-cis-myristol-7-eoyl-[acyl-carrier protein] → H2O + trans-3-cis-7-myristoleoyl-[acyl-carrier protein]  (cytosol)
   Genes: OCPOBL_03340

43. enoyl-[acyl-carrier-protein] reductase (NADH) (n-C14:1), EC 1.3.1.9
   H+ + NADH + trans-3-cis-7-myristoleoyl-[acyl-carrier protein] ⇌ NAD + Tetradecenoyl-ACP  (cytosol)
   Genes: OCPOBL_12825

44. 3-oxoacyl-[acyl-carrier-protein] synthase (n-C16:1), EC 2.3.1.179, 2.3.1.41
   H+ + Malonyl-acyl-carrierprotein- + Tetradecenoyl-ACP → CO2 + ACP + 3-oxo-cis-palm-9-eoyl-[acyl-carrier protein]  (cytosol)
   Genes: OCPOBL_03330

45. 3-oxoacyl-[acyl-carrier-protein] reductase (n-C16:1), EC 1.1.1.100
   H+ + NADPH + 3-oxo-cis-palm-9-eoyl-[acyl-carrier protein] ⇌ NADP + (R)-3-hydroxy-cis-palm-9-eoyl-[acyl-carrier protein]  (cytosol)
   Genes: OCPOBL_15240 or OCPOBL_21570

46. 3-hydroxyacyl-[acyl-carrier-protein] dehydratase (n-C16:1), EC 4.2.1.59, 4.2.1.58, 4.2.1.60, 4.2.1.61
   (R)-3-hydroxy-cis-palm-9-eoyl-[acyl-carrier protein] → H2O + trans-3-cis-9-palmitoleoyl-[acyl-carrier protein]  (cytosol)
   Genes: OCPOBL_03340

47. enoyl-[acyl-carrier-protein] reductase (NADH) (n-C16:1), EC 1.3.1.9
   H+ + NADH + trans-3-cis-9-palmitoleoyl-[acyl-carrier protein] ⇌ NAD + Hexadecenoyl-ACP  (cytosol)
   Genes: OCPOBL_12825

48. 3-oxoacyl-[acyl-carrier-protein] synthase (n-C18:1), EC 2.3.1.179, 2.3.1.41
   H+ + Malonyl-acyl-carrierprotein- + Hexadecenoyl-ACP → CO2 + ACP + 3-oxo-cis-vacc-11-enoyl-[acyl-carrier protein]  (cytosol)
   Genes: OCPOBL_03330

49. 3-oxoacyl-[acyl-carrier-protein] reductase (n-C18:1), EC 1.1.1.100
   H+ + NADPH + 3-oxo-cis-vacc-11-enoyl-[acyl-carrier protein] ⇌ NADP + (R)-3-hydroxy-cis-vacc-11-enoyl-[acyl-carrier protein]  (cytosol)
   Genes: OCPOBL_15240 or OCPOBL_21570

50. 3-hydroxyacyl-[acyl-carrier-protein] dehydratase (n-C18:1), EC 4.2.1.59, 4.2.1.58, 4.2.1.60, 4.2.1.61
   (R)-3-hydroxy-cis-vacc-11-enoyl-[acyl-carrier protein] → H2O + trans-3-cis-11-vacceoyl-[acyl-carrier protein]  (cytosol)
   Genes: OCPOBL_03340

51. enoyl-[acyl-carrier-protein] reductase (NADH) (n-C18:1), EC 1.3.1.9
   H+ + NADH + trans-3-cis-11-vacceoyl-[acyl-carrier protein] ⇌ NAD + Octadecenoyl-ACP  (cytosol)
   Genes: OCPOBL_12825

52. b-ketoacyl synthetase (Iso-C14:0), EC 2.3.1.179, 2.3.1.41
   12 H+ + 8 NADPH + 4 Malonyl-acyl-carrierprotein- + Iso-C6:0 ACP → 4 H2O + 4 CO2 + 8 NADP + 4 ACP + Iso-C14:0 ACP  (cytosol)
   Genes: OCPOBL_03330

53. b-ketoacyl synthetase (Iso-C15:0), EC 2.3.1.179, 2.3.1.41
   12 H+ + 8 NADPH + 4 Malonyl-acyl-carrierprotein- + Iso-C7:0 ACP → 4 H2O + 4 CO2 + 8 NADP + 4 ACP + iso-C15:0 ACP  (cytosol)
   Genes: OCPOBL_03330

54. b-ketoacyl synthetase (C15:0), EC 2.3.1.179, 2.3.1.41
   15 H+ + 10 NADPH + 5 Malonyl-acyl-carrierprotein- + Fatty Acid (n-C5:0 ACP) → 5 H2O + 5 CO2 + 10 NADP + 5 ACP + pentadecanoyl-ACP (n-C15:0ACP)  (cytosol)
   Genes: OCPOBL_03330

55. b-ketoacyl synthetase (Iso-C16:0), EC 2.3.1.179, 2.3.1.41
   15 H+ + 10 NADPH + 5 Malonyl-acyl-carrierprotein- + Iso-C6:0 ACP → 5 H2O + 5 CO2 + 10 NADP + 5 ACP + Iso-C16:0 ACP  (cytosol)
   Genes: OCPOBL_03330

56. b-ketoacyl synthetase (C17:0), EC 2.3.1.179, 2.3.1.41
   18 H+ + 12 NADPH + 6 Malonyl-acyl-carrierprotein- + Fatty Acid (n-C5:0 ACP) → 6 H2O + 6 CO2 + 12 NADP + 6 ACP + heptadecanoyl-ACP (n-C17:0ACP)  (cytosol)
   Genes: OCPOBL_03330

Genes: OCPOBL_12825, OCPOBL_15085, OCPOBL_27065, OCPOBL_03340, OCPOBL_15240, OCPOBL_21570, OCPOBL_03330, OCPOBL_12785

Subsystem: (5Z)-dodecenoate biosynthesis I